Metabolic pathways - Hartmannibacter diazotrophicus (part 5 of 9)
KEGG pathway hdi01100
Organism: Hartmannibacter diazotrophicus (Prokaryotes > Bacteria > Alphaproteobacteria > Hartmannibacter)
The steps and any description are KEGG's general ones. This genome's genes are matched to them by orthology.

[Pimeloyl-ACP biosynthesis, BioC-BioH pathway, malonyl-ACP => pimeloyl-ACP (module M00572, partly present)]
(7) 3-Ketopimeloyl-[acp] methyl ester <=> 3-Hydroxypimeloyl-[acp] methyl ester. 3-Ketopimeloyl-[acp] methyl ester + NADPH + H+ <=> 3-Hydroxypimeloyl-[acp] methyl ester + NADP+ (R10120, EC 1.1.1.100). Catalysed by 3-oxoacyl-[acyl-carrier protein] reductase: fabG_1, fabG_3, fabG_11, fabG_12, fabG_13, fabG_16, fabG_19, HDIA_3936, fabG_22, fabG_24.
(8) 3-Hydroxypimeloyl-[acp] methyl ester <=> Enoylpimeloyl-[acp] methyl ester. 3-Hydroxypimeloyl-[acp] methyl ester <=> Enoylpimeloyl-[acp] methyl ester + H2O (R10121, EC 4.2.1.59). Catalysed by 3-hydroxyacyl-[acyl-carrier-protein] dehydratase: fabZ.
(9) Enoylpimeloyl-[acp] methyl ester <=> Pimeloyl-[acyl-carrier protein] methyl ester. Enoylpimeloyl-[acp] methyl ester + NADPH + H+ <=> Pimeloyl-[acyl-carrier protein] methyl ester + NADP+ (R10122, EC 1.3.1.10). Catalysed by enoyl-[acyl-carrier protein] reductase I: fabI_1, fabI_2, fabI_3.
(10) Pimeloyl-[acyl-carrier protein] methyl ester <=> Pimeloyl-[acyl-carrier protein]. Reaction R09725. No gene is listed for this step.

[De novo pyrimidine biosynthesis, glutamine (+ PRPP) => UMP (module M00051, partly present)]
(1) L-Glutamine <=> Carbamoyl phosphate. 2 ATP + L-Glutamine + HCO3- + H2O <=> 2 ADP + Orthophosphate + L-Glutamate + Carbamoyl phosphate (R00575, EC 6.3.5.5). Catalysed by carbamoyl-phosphate synthase large subunit: carB (HDIA_3459); carbamoyl-phosphate synthase small subunit: carA (HDIA_3441).
(2) Carbamoyl phosphate <=> N-Carbamoyl-L-aspartate. Carbamoyl phosphate + L-Aspartate <=> Orthophosphate + N-Carbamoyl-L-aspartate (R01397, EC 2.1.3.2). Catalysed by aspartate carbamoyltransferase catalytic subunit: pyrB (HDIA_2920).
(3) N-Carbamoyl-L-aspartate <=> (S)-Dihydroorotate. (S)-Dihydroorotate + H2O <=> N-Carbamoyl-L-aspartate (R01993, EC 3.5.2.3). Catalysed by dihydroorotase: lhyD (HDIA_1182), pyrC (HDIA_2921), dan (HDIA_3414).
(4) (S)-Dihydroorotate <=> Orotate. (S)-Dihydroorotate + Quinone <=> Orotate + Hydroquinone (R01868, EC 1.3.5.2). Catalysed by dihydroorotate dehydrogenase: pyrD (HDIA_4799).
(5) Orotate + 5-Phospho-alpha-D-ribose 1-diphosphate <=> Orotidine 5'-phosphate. Orotidine 5'-phosphate + Diphosphate <=> Orotate + 5-Phospho-alpha-D-ribose 1-diphosphate (R01870, EC 2.4.2.10). Catalysed by orotate phosphoribosyltransferase: pyrE (HDIA_2753).
(6) Orotidine 5'-phosphate <=> UMP. Orotidine 5'-phosphate <=> UMP + CO2 (R00965, EC 4.1.1.23). Catalysed by orotidine-5'-phosphate decarboxylase: HDIA_3033.

[Pyrimidine deoxyribonucleotide biosynthesis, UDP => dTTP (module M00938, partly present)]
(1) UDP <=> dUDP. Reaction R02018 (nrdJ_1, nrdJ_2), as in step 7 of module M00053.
(2) dUDP <=> dUTP. Reaction R02331 (ndk), as in step 8 of module M00053.
(3) dUTP <=> dUMP. dUTP + H2O <=> dUMP + Diphosphate (R02100, EC 3.6.1.23). Catalysed by dUTP diphosphatase: dut (HDIA_0180).
(4) dUMP <=> dTMP. dUMP + 5,10-Methylenetetrahydrofolate <=> Dihydrofolate + dTMP (R02101, EC 2.1.1.45). Catalysed by thymidylate synthase: thyA (HDIA_2879).
(5) dTMP <=> dTDP. ATP + dTMP <=> ADP + dTDP (R02094, EC 2.7.4.9). Catalysed by dTMP kinase: tmk (HDIA_2381).
(6) dTDP <=> dTTP. ATP + dTDP <=> ADP + dTTP (R02093, EC 2.7.4.6). Catalysed by nucleoside-diphosphate kinase: ndk.

[Thiamine biosynthesis, prokaryotes, AIR (+ DXP/glycine) => TMP/TPP (module M00895, partly present)]
(1) Sulfur-carrier protein <=> Adenylyl-[sulfur-carrier protein]. Reaction R07459. No gene is listed for this step.
(2) Adenylyl-[sulfur-carrier protein] <=> Thiocarboxy-[sulfur-carrier protein]. Reaction R07461. No gene is listed for this step.
(3) New starting compound: Glycine <=> Iminoglycine. Glycine + Oxygen <=> Iminoglycine + Hydrogen peroxide (R07463, EC 1.4.3.19). Catalysed by glycine oxidase: thiO (HDIA_2731).
(4) 1-Deoxy-D-xylulose 5-phosphate + Iminoglycine + Thiocarboxy-[sulfur-carrier protein] <=> 2-[(2R,5Z)-2-Carboxy-4-methylthiazol-5(2H)-ylidene]ethyl phosphate. 1-Deoxy-D-xylulose 5-phosphate + Iminoglycine + Thiocarboxy-[sulfur-carrier protein] <=> 2-[(2R,5Z)-2-Carboxy-4-methylthiazol-5(2H)-ylidene]ethyl phosphate + Sulfur-carrier protein + 2 H2O (R10247, EC 2.8.1.10). Catalysed by thiazole synthase: thiG (HDIA_2729).
(5) 2-[(2R,5Z)-2-Carboxy-4-methylthiazol-5(2H)-ylidene]ethyl phosphate <=> 2-(2-Carboxy-4-methylthiazol-5-yl)ethyl phosphate. Reaction R09977. No gene is listed for this step.
(6) New starting compound: Aminoimidazole ribotide <=> 4-Amino-2-methyl-5-(phosphooxymethyl)pyrimidine. Aminoimidazole ribotide + S-Adenosyl-L-methionine <=> 4-Amino-2-methyl-5-(phosphooxymethyl)pyrimidine + 5'-Deoxyadenosine + L-Methionine + Formate + CO (R03472, EC 4.1.99.17). Catalysed by phosphomethylpyrimidine synthase: thiC (HDIA_1011).
(7) 4-Amino-2-methyl-5-(phosphooxymethyl)pyrimidine <=> 4-Amino-5-hydroxymethyl-2-methylpyrimidine diphosphate. Reaction R04509 (thiD), as in step 3 of module M00899.
(8) 4-Amino-5-hydroxymethyl-2-methylpyrimidine diphosphate + 2-(2-Carboxy-4-methylthiazol-5-yl)ethyl phosphate <=> Thiamin monophosphate. 4-Amino-5-hydroxymethyl-2-methylpyrimidine diphosphate + 2-(2-Carboxy-4-methylthiazol-5-yl)ethyl phosphate <=> Thiamin monophosphate + Diphosphate + CO2 (R10712, EC 2.5.1.3). Catalysed by thiamine-phosphate pyrophosphorylase: thiE_1, thiE_2, HDIA_3658.
(9) Thiamin monophosphate <=> Thiamin diphosphate. ATP + Thiamin monophosphate <=> ADP + Thiamin diphosphate (R00617, EC 2.7.4.16). Catalysed by thiamine-monophosphate kinase: thiL (HDIA_2589).

[Ubiquinone biosynthesis, prokaryotes, chorismate (+ polyprenyl-PP) => ubiquinol (module M00117, partly present)]
(1) Chorismate <=> 4-Hydroxybenzoate. Reaction R01302. No gene is listed for this step.
(2) 4-Hydroxybenzoate + all-trans-Polyprenyl diphosphate <=> 4-Hydroxy-3-polyprenylbenzoate. all-trans-Polyprenyl diphosphate + 4-Hydroxybenzoate <=> 4-Hydroxy-3-polyprenylbenzoate + Diphosphate (R05000, EC 2.5.1.39). Catalysed by 4-hydroxybenzoate polyprenyltransferase: ubiA (HDIA_1098).
(3) 4-Hydroxy-3-polyprenylbenzoate <=> 2-Polyprenylphenol. Reaction R04985. No gene is listed for this step.
(4) 2-Polyprenylphenol <=> 2-Polyprenyl-6-hydroxyphenol. Reaction R08768. No gene is listed for this step.
(5) 2-Polyprenyl-6-hydroxyphenol <=> 2-Polyprenyl-6-methoxyphenol. 2-Polyprenyl-6-hydroxyphenol + S-Adenosyl-L-methionine <=> 2-Polyprenyl-6-methoxyphenol + S-Adenosyl-L-homocysteine (R08769, EC 2.1.1.222). Catalysed by 2-polyprenyl-6-hydroxyphenyl methylase / 3-demethylubiquinone-9 3-methyltransferase: ubiG (HDIA_3771).
(6) 2-Polyprenyl-6-methoxyphenol <=> 2-Methoxy-6-all-trans-polyprenyl-1,4-benzoquinol. 2-Polyprenyl-6-methoxyphenol + Oxygen <=> 2-Methoxy-6-all-trans-polyprenyl-1,4-benzoquinol + H2O (R12658, EC 1.14.13.-). Catalysed by 2-octaprenyl-6-methoxyphenol hydroxylase: ubiF (HDIA_2463), ubiH (HDIA_4024).
(7) 2-Methoxy-6-all-trans-polyprenyl-1,4-benzoquinol <=> 5-Methoxy-2-methyl-3-(all-trans-polyprenyl)benzene-1,4-diol. S-Adenosyl-L-methionine + 2-Methoxy-6-all-trans-polyprenyl-1,4-benzoquinol <=> S-Adenosyl-L-homocysteine + 5-Methoxy-2-methyl-3-(all-trans-polyprenyl)benzene-1,4-diol (R09737, EC 2.1.1.201). Catalysed by demethylmenaquinone methyltransferase / 2-methoxy-6-polyprenyl-1,4-benzoquinol methylase: ubiE_2 (HDIA_4860).
(8) 5-Methoxy-2-methyl-3-(all-trans-polyprenyl)benzene-1,4-diol <=> 3-Demethylubiquinol. Reaction R12067. No gene is listed for this step.
(9) 3-Demethylubiquinol <=> Ubiquinol. S-Adenosyl-L-methionine + 3-Demethylubiquinol <=> S-Adenosyl-L-homocysteine + Ubiquinol (R12657, EC 2.1.1.64). Catalysed by 2-polyprenyl-6-hydroxyphenyl methylase / 3-demethylubiquinone-9 3-methyltransferase: ubiG.

[Pyridoxal phosphate biosynthesis, erythrose-4P => pyridoxal-P (module M00124, partly present)]
(1) D-Erythrose 4-phosphate <=> 4-Phospho-D-erythronate. Reaction R01825. No gene is listed for this step.
(2) 4-Phospho-D-erythronate <=> 2-Oxo-3-hydroxy-4-phosphobutanoate. Reaction R04210. No gene is listed for this step.
(3) 2-Oxo-3-hydroxy-4-phosphobutanoate <=> O-Phospho-4-hydroxy-L-threonine. O-Phospho-4-hydroxy-L-threonine + 2-Oxoglutarate <=> 2-Oxo-3-hydroxy-4-phosphobutanoate + L-Glutamate (R05085, EC 2.6.1.52). Catalysed by phosphoserine aminotransferase: serC.
(4) O-Phospho-4-hydroxy-L-threonine <=> 2-Amino-3-oxo-4-phosphonooxybutyrate. O-Phospho-4-hydroxy-L-threonine + NAD+ <=> 2-Amino-3-oxo-4-phosphonooxybutyrate + NADH + H+ (R05681, EC 1.1.1.262). Catalysed by 4-hydroxythreonine-4-phosphate dehydrogenase: pdxA (HDIA_2419).
(5) 2-Amino-3-oxo-4-phosphonooxybutyrate <=> 3-Amino-2-oxopropyl phosphate. 2-Amino-3-oxo-4-phosphonooxybutyrate <=> 3-Amino-2-oxopropyl phosphate + CO2 (R07406, EC 1.1.1.262). Catalysed by 4-hydroxythreonine-4-phosphate dehydrogenase: pdxA.
(6) 3-Amino-2-oxopropyl phosphate <=> Pyridoxine phosphate. 3-Amino-2-oxopropyl phosphate + 1-Deoxy-D-xylulose 5-phosphate <=> Pyridoxine phosphate + Orthophosphate + 2 H2O (R05838, EC 2.6.99.2). Catalysed by pyridoxine 5-phosphate synthase: pdxJ (HDIA_4349).
(7) Pyridoxine phosphate <=> Pyridoxal phosphate. Pyridoxine phosphate + Oxygen <=> Hydrogen peroxide + Pyridoxal phosphate (R00278, EC 1.4.3.5). Catalysed by pyridoxamine 5'-phosphate oxidase: pdxH (HDIA_1215).

[Purine degradation, xanthine => urea (module M00546, partly present)]
(1) Xanthine <=> Urate. Reaction R02103 (xdhA, hcrB, hcrC, mop, coxS), as in step 7 of module M00958.
(2) Urate <=> 5-Hydroxyisourate. Urate + NADH + H+ + Oxygen <=> 5-Hydroxyisourate + NAD+ + H2O (R09514, EC 1.14.13.113). Catalysed by FAD-dependent urate hydroxylase: HDIA_0374.
(3) 5-Hydroxyisourate <=> 5-Hydroxy-2-oxo-4-ureido-2,5-dihydro-1H-imidazole-5-carboxylate. 5-Hydroxyisourate + H2O <=> 5-Hydroxy-2-oxo-4-ureido-2,5-dihydro-1H-imidazole-5-carboxylate (R06601, EC 3.5.2.17). Catalysed by 5-hydroxyisourate hydrolase: pucM (HDIA_2944).
(4) 5-Hydroxy-2-oxo-4-ureido-2,5-dihydro-1H-imidazole-5-carboxylate <=> (S)-Allantoin. 5-Hydroxy-2-oxo-4-ureido-2,5-dihydro-1H-imidazole-5-carboxylate <=> (S)-Allantoin + CO2 (R06604, EC 4.1.1.97). Catalysed by 2-oxo-4-hydroxy-4-carboxy-5-ureidoimidazoline decarboxylase: pucL (HDIA_2935), uao (HDIA_3208).
(5) (S)-Allantoin <=> Allantoate. (S)-Allantoin + H2O <=> Allantoate (R02425, EC 3.5.2.5). Catalysed by allantoinase: HDIA_2438.
(6) Allantoate <=> Urea. Reaction R02422. No gene is listed for this step.

[Leucine degradation, leucine => acetoacetate + acetyl-CoA (module M00036, partly present)]
(1) L-Leucine <=> 4-Methyl-2-oxopentanoate. L-Leucine + 2-Oxoglutarate <=> 4-Methyl-2-oxopentanoate + L-Glutamate (R01090, EC 2.6.1.42). Catalysed by branched-chain amino acid aminotransferase: ilvE_1, dat_1, ilvE_2, ilvE_3.
(2) 4-Methyl-2-oxopentanoate + Enzyme N6-(lipoyl)lysine => [Dihydrolipoyllysine-residue (2-methylpropanoyl)transferase] S-(3-methylbutanoyl)dihydrolipoyllysine. Reaction R07601 then R07602. No gene is listed for this step.
(3) [Dihydrolipoyllysine-residue (2-methylpropanoyl)transferase] S-(3-methylbutanoyl)dihydrolipoyllysine <=> 3-Methylbutanoyl-CoA + Enzyme N6-(dihydrolipoyl)lysine. Reaction R04097. No gene is listed for this step.
(4) Enzyme N6-(dihydrolipoyl)lysine <=> Enzyme N6-(lipoyl)lysine. Reaction R07618 (lpdC, lpd3), as in step 6 of module M00009.
(5) From the product of step 3: 3-Methylbutanoyl-CoA <=> 3-Methylcrotonyl-CoA. 3-Methylbutanoyl-CoA + FAD <=> 3-Methylcrotonyl-CoA + FADH2 (R04095, EC 1.3.8.7). Catalysed by acyl-CoA dehydrogenase: acdA.
(6) 3-Methylcrotonyl-CoA <=> 3-Methylglutaconyl-CoA. Reaction R04138. No gene is listed for this step.
(7) 3-Methylglutaconyl-CoA <=> (S)-3-Hydroxy-3-methylglutaryl-CoA. (S)-3-Hydroxy-3-methylglutaryl-CoA <=> 3-Methylglutaconyl-CoA + H2O (R02085, EC 4.2.1.18). Catalysed by methylglutaconyl-CoA hydratase: echA6 (HDIA_0230).
(8) (S)-3-Hydroxy-3-methylglutaryl-CoA <=> Acetoacetate. Reaction R01360. No gene is listed for this step.

[Pantothenate biosynthesis, valine/L-aspartate => pantothenate (module M00119, partly present)]
(1) L-Valine <=> 3-Methyl-2-oxobutanoic acid. Reaction R01214 (ilvE_1, dat_1, ilvE_2, ilvE_3), as in step 5 of module M00019.
(2) 3-Methyl-2-oxobutanoic acid <=> 2-Dehydropantoate. 5,10-Methylenetetrahydrofolate + 3-Methyl-2-oxobutanoic acid + H2O <=> Tetrahydrofolate + 2-Dehydropantoate (R01226, EC 2.1.2.11). Catalysed by 3-methyl-2-oxobutanoate hydroxymethyltransferase: panB (HDIA_1387).
(3) 2-Dehydropantoate <=> (R)-Pantoate. (R)-Pantoate + NADP+ <=> 2-Dehydropantoate + NADPH + H+ (R02472, EC 1.1.1.169). Catalysed by 2-dehydropantoate 2-reductase: panE_1 (HDIA_2187), panE_2 (HDIA_4162).
(4) New starting compound: L-Aspartate <=> beta-Alanine. Reaction R00489. No gene is listed for this step.
(5) (R)-Pantoate + beta-Alanine <=> Pantothenate. ATP + (R)-Pantoate + beta-Alanine <=> AMP + Diphosphate + Pantothenate (R02473, EC 6.3.2.1). Catalysed by pantoate--beta-alanine ligase: panC (HDIA_1386).

[Nicotinate degradation, nicotinate => fumarate (module M00622, partly present)]
(1) Nicotinate <=> 6-Hydroxynicotinate. Nicotinate + H2O + 2 Ferricytochrome <=> 6-Hydroxynicotinate + 2 Ferrocytochrome + 2 H+ (R09473, EC 1.17.2.1). Catalysed by nicotinate dehydrogenase subunit A: nicA_1 (HDIA_4148), nicA_2 (HDIA_4442); nicotinate dehydrogenase subunit B: nicB_2 (HDIA_4147), nicB_3 (HDIA_4443).
(2) 6-Hydroxynicotinate <=> 2,5-Dihydroxypyridine. Reaction R08764. No gene is listed for this step.
(3) 2,5-Dihydroxypyridine <=> N-Formylmaleamic acid. 2,5-Dihydroxypyridine + Oxygen <=> N-Formylmaleamic acid (R09125, EC 1.13.11.9). Catalysed by 2,5-dihydroxypyridine 5,6-dioxygenase: nicX (HDIA_0234).
(4) N-Formylmaleamic acid <=> Maleamate. Reaction R09126. No gene is listed for this step.
(5) Maleamate <=> Maleic acid. Maleic acid + Ammonia <=> Maleamate + H2O (R03540, EC 3.5.1.107). Catalysed by maleamate amidohydrolase: HDIA_0513.
(6) Maleic acid <=> Fumarate (R01087, EC 5.2.1.1). Catalysed by maleate isomerase: maiA (HDIA_1498).

[Galacturonate degradation, bacteria, galacturonate => pyruvate + glyceraldehyde-3P (module M00631, partly present)]
(1) D-Galacturonate <=> D-Tagaturonate (R01983, EC 5.3.1.12). Catalysed by glucuronate isomerase: uxaC.
(2) D-Tagaturonate <=> D-Altronate. D-Altronate + NAD+ <=> D-Tagaturonate + NADH + H+ (R02555, EC 1.1.1.58). Catalysed by tagaturonate reductase: uxaB (HDIA_3112).
(3) D-Altronate <=> 2-Dehydro-3-deoxy-D-gluconate. Reaction R01540. No gene is listed for this step.
(4) 2-Dehydro-3-deoxy-D-gluconate <=> 2-Dehydro-3-deoxy-6-phospho-D-gluconate. Reaction R01541 (kdgK_2), as in step 4 of module M00061.
(5) 2-Dehydro-3-deoxy-6-phospho-D-gluconate <=> Pyruvate + D-Glyceraldehyde 3-phosphate. Reaction R05605 (eda), as in step 5 of module M00061.

[Phenylalanine biosynthesis, chorismate => phenylpyruvate => phenylalanine (module M00024, partly present)]
(1) Chorismate <=> Prephenate (R01715, EC 5.4.99.5). Catalysed by chorismate mutase: tyrA (HDIA_4002).
(2) Prephenate <=> Phenylpyruvate. Prephenate <=> Phenylpyruvate + H2O + CO2 (R01373, EC 4.2.1.51). Catalysed by prephenate dehydratase: pheA (HDIA_4812).
(3) Phenylpyruvate <=> L-Phenylalanine. L-Phenylalanine + 2-Oxoglutarate <=> Phenylpyruvate + L-Glutamate (R00694, EC 2.6.1.1, 2.6.1.9). Catalysed by aspartate aminotransferase: HDIA_3464; histidinol-phosphate aminotransferase: hisC, hisC2.

[GABA (gamma-Aminobutyrate) shunt (module M00027, partly present)]
(1) L-Glutamate <=> 4-Aminobutanoate. Reaction R00261. No gene is listed for this step.
(2) 4-Aminobutanoate <=> Succinate semialdehyde. 4-Aminobutanoate + Pyruvate <=> Succinate semialdehyde + L-Alanine (R10178, EC 2.6.1.96). Catalysed by 4-aminobutyrate---pyruvate transaminase: bioA_2 (HDIA_1218).
(3) Succinate semialdehyde <=> Succinate. Succinate semialdehyde + NAD+ + H2O <=> Succinate + NADH + H+ (R00713, EC 1.2.1.16). Catalysed by succinate-semialdehyde dehydrogenase / glutarate-semialdehyde dehydrogenase: araE (HDIA_0816), gabD_1 (HDIA_1925). Alternatively: Succinate semialdehyde + NADP+ + H2O <=> Succinate + NADPH + H+ (R00714, EC 1.2.1.16, 1.2.1.79). Catalysed by succinate-semialdehyde dehydrogenase / glutarate-semialdehyde dehydrogenase: araE, gabD_1.

[CMP-KDO biosynthesis, ribulose-5P => CMP-KDO (module M00063, partly present)]
(1) D-Ribulose 5-phosphate <=> D-Arabinose 5-phosphate. D-Arabinose 5-phosphate <=> D-Ribulose 5-phosphate (R01530, EC 5.3.1.13). Catalysed by arabinose-5-phosphate isomerase: kdsD (HDIA_0553).
(2) D-Arabinose 5-phosphate <=> 3-Deoxy-D-manno-octulosonate 8-phosphate. 3-Deoxy-D-manno-octulosonate 8-phosphate + Orthophosphate <=> Phosphoenolpyruvate + D-Arabinose 5-phosphate + H2O (R03254, EC 2.5.1.55). Catalysed by 2-dehydro-3-deoxyphosphooctonate aldolase (KDO 8-P synthase): kdsA (HDIA_0552).
(3) 3-Deoxy-D-manno-octulosonate 8-phosphate <=> 3-Deoxy-D-manno-octulosonate. Reaction R03350. No gene is listed for this step.
(4) 3-Deoxy-D-manno-octulosonate <=> CMP-3-deoxy-D-manno-octulosonate. CTP + 3-Deoxy-D-manno-octulosonate <=> Diphosphate + CMP-3-deoxy-D-manno-octulosonate (R03351, EC 2.7.7.38). Catalysed by 3-deoxy-manno-octulosonate cytidylyltransferase (CMP-KDO synthetase): kdsB (HDIA_4813).

[Isoleucine biosynthesis, pyruvate => 2-oxobutanoate (module M00535, partly present)]
(1) Pyruvate <=> (R)-2-Methylmalate. Reaction R07399. No gene is listed for this step.
(2) (R)-2-Methylmalate <=> 2-Methylmaleate. (R)-2-Methylmalate <=> 2-Methylmaleate + H2O (R03896, EC 4.2.1.35). Catalysed by 3-isopropylmalate/(R)-2-methylmalate dehydratase large subunit: leuC; 3-isopropylmalate/(R)-2-methylmalate dehydratase small subunit: leuD.
(3) 2-Methylmaleate <=> D-erythro-3-Methylmalate. 2-Methylmaleate + H2O <=> D-erythro-3-Methylmalate (R03898, EC 4.2.1.35). Catalysed by 3-isopropylmalate/(R)-2-methylmalate dehydratase large subunit: leuC; 3-isopropylmalate/(R)-2-methylmalate dehydratase small subunit: leuD.
(4) D-erythro-3-Methylmalate <=> 2-Oxobutanoate. 2-Oxobutanoate + CO2 + NADH + H+ <=> D-erythro-3-Methylmalate + NAD+ (R00994, EC 1.1.1.85). Catalysed by 3-isopropylmalate dehydrogenase: leuB.

[Guanine ribonucleotide degradation, GMP => Urate (module M00959, partly present)]
(1) GMP <=> Guanosine. GMP + H2O <=> Guanosine + Orthophosphate (R01227, EC 3.1.3.5). Catalysed by 5'/3'-nucleotidase: surE; 5'-nucleotidase / UDP-sugar diphosphatase: yfkN.
(2) Guanosine <=> Guanine. Guanosine + Orthophosphate <=> Guanine + alpha-D-Ribose 1-phosphate (R02147, EC 2.4.2.1). Catalysed by purine-nucleoside phosphorylase: punA; purine-nucleoside/S-methyl-5'-thioadenosine phosphorylase / adenosine deaminase: yfiH.
(3) Guanine <=> Xanthine. Reaction R01676. No gene is listed for this step.
(4) Xanthine <=> Urate. Reaction R02103 (xdhA, hcrB, hcrC, mop, coxS), as in step 7 of module M00958.

[Methanofuran biosynthesis (module M00935, partly present)]
(1) D-Glyceraldehyde 3-phosphate <=> (5-Formylfuran-3-yl)methyl phosphate. (5-Formylfuran-3-yl)methyl phosphate + Orthophosphate + 2 H2O <=> 2 D-Glyceraldehyde 3-phosphate (R10935, EC 4.2.3.153). Catalysed by (5-formylfuran-3-yl)methyl phosphate synthase: HDIA_2298.
(2) (5-Formylfuran-3-yl)methyl phosphate <=> [5-(Aminomethyl)furan-3-yl]methyl phosphate. Reaction R11038. No gene is listed for this step.
(3) [5-(Aminomethyl)furan-3-yl]methyl phosphate <=> [5-(Aminomethyl)furan-3-yl]methyl diphosphate. [5-(Aminomethyl)furan-3-yl]methyl phosphate + ATP <=> [5-(Aminomethyl)furan-3-yl]methyl diphosphate + ADP (R11039, EC 2.7.4.31). Catalysed by 5-(aminomethyl)-3-furanmethanol phosphate kinase: HDIA_2297.
(4) New starting compound: L-Tyrosine <=> Tyramine. Reaction R00736. No gene is listed for this step.
(5) Tyramine <=> gamma-Glutamyltyramine. Reaction R10902. No gene is listed for this step.
(6) [5-(Aminomethyl)furan-3-yl]methyl diphosphate + gamma-Glutamyltyramine <=> (4-{4-[2-(gamma-L-Glutamylamino)ethyl]phenoxymethyl}furan-2-yl)methanamine. [5-(Aminomethyl)furan-3-yl]methyl diphosphate + gamma-Glutamyltyramine <=> (4-{4-[2-(gamma-L-Glutamylamino)ethyl]phenoxymethyl}furan-2-yl)methanamine + Diphosphate (R11040, EC 2.5.1.131). Catalysed by (4-(4-[2-(gamma-L-glutamylamino)ethyl]phenoxymethyl)furan-2-yl)methanamine synthase: HDIA_2317.

[Ectoine degradation, ectoine => aspartate (module M00919, partly present)]
(1) Ectoine <=> N(alpha)-Acetyl-L-2,4-diaminobutyrate. Ectoine + H2O <=> N(alpha)-Acetyl-L-2,4-diaminobutyrate (R09800, EC 3.5.4.44). Catalysed by ectoine hydrolase: HDIA_2075.
(2) N(alpha)-Acetyl-L-2,4-diaminobutyrate <=> L-2,4-Diaminobutanoate. Reaction R09801. No gene is listed for this step.
(3) L-2,4-Diaminobutanoate <=> L-Aspartate 4-semialdehyde. L-Glutamate + L-Aspartate 4-semialdehyde <=> 2-Oxoglutarate + L-2,4-Diaminobutanoate (R06977, EC 2.6.1.76). Catalysed by diaminobutyrate-2-oxoglutarate transaminase: ectB (HDIA_3236); L-2,4-diaminobutyrate transaminase: tpa_2 (HDIA_2084).
(4) L-Aspartate 4-semialdehyde <=> L-Aspartate. L-Aspartate 4-semialdehyde + NAD+ + H2O <=> L-Aspartate + NADH + H+ (R09805, EC 1.2.1.-). Catalysed by aspartate-semialdehyde dehydrogenase: gabD_2 (HDIA_2083).

[UDP-MurNAc biosynthesis, anhMurNAc => UDP-MurNAc (module M00996, partly present)]
(1) 1,6-Anhydro-N-acetyl-beta-muramate <=> N-Acetylmuramic acid 6-phosphate. ATP + 1,6-Anhydro-N-acetyl-beta-muramate + H2O <=> ADP + N-Acetylmuramic acid 6-phosphate (R12755, EC 2.7.1.170). Catalysed by anhydro-N-acetylmuramic acid kinase: anmK (HDIA_2961).
(2) N-Acetylmuramic acid 6-phosphate <=> N-Acetylmuramate. Reaction R11785. No gene is listed for this step.
(3) N-Acetylmuramate <=> N-Acetylmuramic acid alpha-1-phosphate. N-Acetylmuramate + ATP <=> N-Acetylmuramic acid alpha-1-phosphate + ADP (R11024, EC 2.7.1.221). Catalysed by N-acetylmuramate 1-kinase: HDIA_0030.
(4) N-Acetylmuramic acid alpha-1-phosphate <=> UDP-N-acetylmuramate. N-Acetylmuramic acid alpha-1-phosphate + UTP <=> UDP-N-acetylmuramate + Diphosphate (R11025, EC 2.7.7.99). Catalysed by N-acetyl-alpha-D-muramate 1-phosphate uridylyltransferase: glmU_1 (HDIA_0031).

[C10-C20 isoprenoid biosynthesis, bacteria (module M00364, partly present)]
(1) Dimethylallyl diphosphate + Isopentenyl diphosphate <=> Geranyl diphosphate. Dimethylallyl diphosphate + Isopentenyl diphosphate <=> Diphosphate + Geranyl diphosphate (R01658, EC 2.5.1.1). Catalysed by farnesyl diphosphate synthase: ispA (HDIA_0270).
(2) Geranyl diphosphate + Isopentenyl diphosphate <=> trans,trans-Farnesyl diphosphate. Geranyl diphosphate + Isopentenyl diphosphate <=> Diphosphate + trans,trans-Farnesyl diphosphate (R02003, EC 2.5.1.10). Catalysed by farnesyl diphosphate synthase: ispA.
(3) trans,trans-Farnesyl diphosphate + Isopentenyl diphosphate <=> Geranylgeranyl diphosphate. Reaction R02061. No gene is listed for this step.

[Methionine degradation (module M00035, partly present)]
(1) L-Methionine <=> S-Adenosyl-L-methionine. Orthophosphate + Diphosphate + S-Adenosyl-L-methionine <=> ATP + L-Methionine + H2O (R00177, EC 2.5.1.6). Catalysed by S-adenosylmethionine synthetase: metK_1 (HDIA_0398), metK_2 (HDIA_4667).
(2) S-Adenosyl-L-methionine <=> S-Adenosyl-L-homocysteine. Reaction R04858. No gene is listed for this step.
(3) S-Adenosyl-L-homocysteine <=> L-Homocysteine. S-Adenosyl-L-homocysteine + H2O <=> Adenosine + L-Homocysteine (R00192, EC 3.13.2.1). Catalysed by adenosylhomocysteinase: ahcY (HDIA_0028).
(4) L-Serine + L-Homocysteine <=> L-Cystathionine. Reaction R01290. No gene is listed for this step.

[GABA biosynthesis, eukaryotes, putrescine => GABA (module M00135, partly present)]
(1) Putrescine <=> N-Acetylputrescine. Reaction R01156. No gene is listed for this step.
(2) N-Acetylputrescine <=> N4-Acetylaminobutanal. N-Acetylputrescine + H2O + Oxygen <=> N4-Acetylaminobutanal + Ammonia + Hydrogen peroxide (R04025, EC 1.4.3.4). Catalysed by monoamine oxidase: pao (HDIA_2875).
(3) N4-Acetylaminobutanal <=> 4-Acetamidobutanoate. N4-Acetylaminobutanal + NAD+ + H2O <=> 4-Acetamidobutanoate + NADH + H+ (R05050, EC 1.2.1.3). Catalysed by aldehyde dehydrogenase (NAD+): aldA (HDIA_0219), puuC (HDIA_0813), ald_2 (HDIA_1869).
(4) 4-Acetamidobutanoate <=> 4-Aminobutanoate. Reaction R01987. No gene is listed for this step.

[Galactose degradation, Leloir pathway, galactose => alpha-D-glucose-1P (module M00632, partly present)]
(1) D-Galactose <=> alpha-D-Galactose (R10619, EC 5.1.3.3). Catalysed by aldose 1-epimerase: mro (HDIA_0058).
(2) alpha-D-Galactose <=> alpha-D-Galactose 1-phosphate. Reaction R01092. No gene is listed for this step.
(3) alpha-D-Galactose 1-phosphate + UDP-glucose <=> UDP-alpha-D-galactose + D-Glucose 1-phosphate. Reaction R00955. No gene is listed for this step.
(4) UDP-alpha-D-galactose <=> UDP-glucose. UDP-glucose <=> UDP-alpha-D-galactose (R00291, EC 5.1.3.2). Catalysed by UDP-glucose 4-epimerase: galE (HDIA_0554).

[Glycogen degradation, glycogen => glucose-6P (module M00855, partly present)]
(1) Starch <=> D-Glucose 1-phosphate. Starch + Orthophosphate <=> Amylose + D-Glucose 1-phosphate (R02111, EC 2.4.1.1). Catalysed by glycogen phosphorylase: malP (HDIA_2627).
(2) D-Glucose 1-phosphate <=> D-Glucose 6-phosphate (R08639, EC 5.4.2.2). Catalysed by phosphoglucomutase: pgm; phosphomannomutase / phosphoglucomutase: algC.

[Aerobactin biosynthesis, lysine => aerobactin (module M00918, partly present)]
(1) L-Lysine <=> N6-Hydroxy-L-lysine. L-Lysine + Oxygen + NADPH + H+ <=> N6-Hydroxy-L-lysine + NADP+ + H2O (R00448, EC 1.14.13.59). Catalysed by lysine N6-hydroxylase: iucD (HDIA_3128).
(2) N6-Hydroxy-L-lysine <=> N6-Acetyl-N6-hydroxy-L-lysine. Acetyl-CoA + N6-Hydroxy-L-lysine <=> CoA + N6-Acetyl-N6-hydroxy-L-lysine (R03168, EC 2.3.1.102). Catalysed by acetyl CoA:N6-hydroxylysine acetyl transferase: iucB (HDIA_3130).
(3) N6-Acetyl-N6-hydroxy-L-lysine + Citrate <=> N2-Citryl-N6-acetyl-N6-hydroxy-L-lysine. Reaction R10090. No gene is listed for this step.
(4) N2-Citryl-N6-acetyl-N6-hydroxy-L-lysine <=> Aerobactin. Reaction R10091. No gene is listed for this step.

[CDP-Abe biosynthesis, Glc-1P => CDP-Abe (module M01030, partly present)]
(1) D-Glucose 1-phosphate <=> CDP-glucose. CTP + D-Glucose 1-phosphate <=> Diphosphate + CDP-glucose (R00956, EC 2.7.7.33). Catalysed by glucose-1-phosphate cytidylyltransferase: rfbF (HDIA_0882).
(2) CDP-glucose <=> CDP-4-dehydro-6-deoxy-D-glucose. CDP-glucose <=> CDP-4-dehydro-6-deoxy-D-glucose + H2O (R02426, EC 4.2.1.45). Catalysed by CDP-glucose 4,6-dehydratase: rfbG (HDIA_0884).
(3) CDP-4-dehydro-6-deoxy-D-glucose <=> CDP-4-dehydro-3,6-dideoxy-D-glucose. Reaction R03391 or R03392. No gene is listed for this step.
(4) CDP-4-dehydro-3,6-dideoxy-D-glucose <=> CDP-abequose. Reaction R08711. No gene is listed for this step.

[Dimethylsulfoniopropionate (DMSP) degradation, demethylation pathway, DMSP => methanethiol (module M00990, partly present)]
(1) S,S-Dimethyl-beta-propiothetin <=> 3-(Methylthio)propanoate. Reaction R10333. No gene is listed for this step.
(2) 3-(Methylthio)propanoate <=> 3-(Methylthio)propanoyl-CoA. ATP + 3-(Methylthio)propanoate + CoA <=> AMP + Diphosphate + 3-(Methylthio)propanoyl-CoA (R10820, EC 6.2.1.44). Catalysed by 3-(methylthio)propionyl---CoA ligase: HDIA_3663.
(3) 3-(Methylthio)propanoyl-CoA <=> 3-(Methylthio)acryloyl-CoA. 3-(Methylthio)propanoyl-CoA + Acceptor <=> 3-(Methylthio)acryloyl-CoA + Reduced acceptor (R11130, EC 1.3.99.41). Catalysed by 3-(methylsulfanyl)propanoyl-CoA dehydrogenase: mmgC_3 (HDIA_4787).
(4) 3-(Methylthio)acryloyl-CoA <=> Methanethiol + Acetaldehyde. Reaction R10936. No gene is listed for this step.

[Further reactions]
* Catechol <=> 2-Hydroxymuconate semialdehyde. Catechol + Oxygen <=> 2-Hydroxymuconate semialdehyde (R00816, EC 1.13.11.2). Catalysed by catechol 2,3-dioxygenase: catE (HDIA_3050).
* 2-Hydroxymuconate <=> gamma-Oxalocrotonate (R03966, EC 5.3.2.6). Catalysed by 4-oxalocrotonate tautomerase: ywhB (HDIA_0059), HDIA_3485, HDIA_4418.
* 4-Methylcatechol <=> 2-Hydroxy-5-methyl-cis,cis-muconic semialdehyde. 4-Methylcatechol + Oxygen <=> 2-Hydroxy-5-methyl-cis,cis-muconic semialdehyde (R05295, EC 1.13.11.2). Catalysed by catechol 2,3-dioxygenase: catE.
* 2-Hydroxy-5-methyl-cis,cis-muconate <=> 2-Oxo-5-methyl-cis-muconate (R05389, EC 5.3.2.6). Catalysed by 4-oxalocrotonate tautomerase: ywhB, HDIA_3485, HDIA_4418.
* 2-Oxoglutarate + Acetyl-CoA <=> (R)-2-Hydroxybutane-1,2,4-tricarboxylate. Acetyl-CoA + H2O + 2-Oxoglutarate <=> (R)-2-Hydroxybutane-1,2,4-tricarboxylate + CoA (R00271, EC 2.3.3.14). Catalysed by homocitrate synthase NifV: nifV (HDIA_0314).
* 2-Oxoglutarate <=> L-Glutamate. L-Glutamate + NADP+ + H2O <=> 2-Oxoglutarate + Ammonia + NADPH + H+ (R00248, EC 1.4.1.13). Catalysed by glutamate synthase (NADPH) large chain: gltB_1 (HDIA_4077); glutamate synthase (NADPH) small chain: gltB_2 (HDIA_4078).
* 5'-Methylthioadenosine <=> S-Methyl-5-thio-D-ribose 1-phosphate. 5'-Methylthioadenosine + Orthophosphate <=> Adenine + S-Methyl-5-thio-D-ribose 1-phosphate (R01402, EC 2.4.2.28). Catalysed by 5'-methylthioadenosine phosphorylase: mtnP (HDIA_2996); purine-nucleoside/S-methyl-5'-thioadenosine phosphorylase / adenosine deaminase: yfiH.
* Geranylgeranyl diphosphate <=> Prephytoene diphosphate. 2 Geranylgeranyl diphosphate <=> Diphosphate + Prephytoene diphosphate (R02065, EC 2.5.1.32). Catalysed by 15-cis-phytoene synthase: HDIA_1613.
* Prephytoene diphosphate <=> 15-cis-Phytoene. Prephytoene diphosphate <=> Diphosphate + 15-cis-Phytoene (R04218, EC 2.5.1.32). Catalysed by 15-cis-phytoene synthase: HDIA_1613.
* Phosphoenolpyruvate <=> Pyruvate. ATP + Pyruvate <=> ADP + Phosphoenolpyruvate (R00200, EC 2.7.1.40). Catalysed by pyruvate kinase: ttuE (HDIA_3688).
* (5S,6S)-6-Amino-5-hydroxycyclohexa-1,3-diene-1-carboxylate <=> (1R,6S)-6-Amino-5-oxocyclohex-2-ene-1-carboxylate (R09707, EC 5.3.3.17). Catalysed by trans-2,3-dihydro-3-hydroxyanthranilate isomerase: phzF (HDIA_2852).
* 5-Oxopentanoate <=> Glutarate. 5-Oxopentanoate + NAD+ + H2O <=> Glutarate + NADH + H+ (R02401, EC 1.2.1.20). Catalysed by succinate-semialdehyde dehydrogenase / glutarate-semialdehyde dehydrogenase: araE, gabD_1.
* Glutaryl-CoA <=> Crotonoyl-CoA. Glutaryl-CoA + Electron-transferring flavoprotein <=> Crotonoyl-CoA + Reduced electron-transferring flavoprotein + CO2 (R02488, EC 1.3.8.6). Catalysed by glutaryl-CoA dehydrogenase: mmgC_2 (HDIA_4517).
